B_fragilis_NCTC9343 (cumbof/muODE): L-glutamate degradation II
Organism: an organism or community that the file does not name
8 reactions and 5 genes.

1. L-Aspartate:2-oxoglutarate aminotransferase, EC 2.6.1.1, 2.6.1.57, 2.6.1.27
   2-Oxoglutarate + L-Aspartate ⇌ Oxaloacetate + L-Glutamate  (cytosol)
   Genes: NC_003228_3_1364 or NC_003228_3_3791 or NC_003228_3_518

2. L-Phenylalanine:2-oxoglutarate aminotransferase, EC 2.6.1.1, 2.6.1.57, 2.6.1.27
   2-Oxoglutarate + L-Phenylalanine ⇌ L-Glutamate + Phenylpyruvate  (cytosol)
   Genes: NC_003228_3_1364 or NC_003228_3_3791 or NC_003228_3_518

3. L-Tyrosine:2-oxoglutarate aminotransferase, EC 2.6.1.1, 2.6.1.57, 2.6.1.27
   2-Oxoglutarate + L-Tyrosine ⇌ L-Glutamate + p-hydroxyphenylpyruvate  (cytosol)
   Genes: NC_003228_3_1364 or NC_003228_3_3791 or NC_003228_3_518

4. L-Cysteine:2-oxoglutarate aminotransferase, EC 2.6.1.1, 2.6.1.57, 2.6.1.27
   2-Oxoglutarate + L-Cysteine ⇌ L-Glutamate + Mercaptopyruvate  (cytosol)
   Genes: NC_003228_3_1364 or NC_003228_3_3791 or NC_003228_3_518

5. L-Cysteate:2-oxoglutarate aminotransferase, EC 2.6.1.1, 2.6.1.57, 2.6.1.27
   2-Oxoglutarate + L-Cysteate ⇌ L-Glutamate + 3-Sulfopyruvate  (cytosol)
   Genes: NC_003228_3_1364 or NC_003228_3_3791 or NC_003228_3_518

6. 3-Sulfino-L-alanine:2-oxoglutarate aminotransferase, EC 2.6.1.1, 2.6.1.57, 2.6.1.27
   2-Oxoglutarate + 3-Sulfinoalanine ⇌ L-Glutamate + 3-Sulfinopyruvate  (cytosol)
   Genes: NC_003228_3_1364 or NC_003228_3_3791 or NC_003228_3_518

7. L-erythro-4-Hydroxyglutamate:2-oxoglutarate aminotransferase, EC 2.6.1.1, 2.6.1.57, 2.6.1.27
   2-Oxoglutarate + (2S,4R)-2-amino-4-hydroxypentanedioate ⇌ L-Glutamate + (2R)-2-hydroxy-4-oxopentanedioate  (cytosol)
   Genes: NC_003228_3_1364 or NC_003228_3_3791 or NC_003228_3_518

8. L-Aspartate ammonia-lyase, EC 4.3.1.1
   L-Aspartate → NH3 + Fumarate  (cytosol)
   Genes: NC_003228_3_2823 or NC_003228_3_3962

Genes: NC_003228_3_1364, NC_003228_3_3791, NC_003228_3_518, NC_003228_3_2823, NC_003228_3_3962